Stanieria-Cyanosphaera (paromita98/RECONSTRUCTION-OF-GENOME-SCALE-METABOLIC-MODEL): testosterone and androsterone degradation to androstendione
Organism: Stanieria cyanosphaera
3 reactions and 1 gene.

1. Testosterone:NADP+ 17-oxidoreductase, EC 1.1.1.64
   NADP + Testosterone ⇌ H+ + NADPH + Androstenedione  (cytosol)
   Genes: NC_019748_1_3330447_3331217
   KEGG R01838; MetaNetX MNXR107199

2. Estradiol-17beta:NAD+ 17-oxidoreductase, EC 1.1.1.62
   NAD + Estradiol ⇌ H+ + NADH + Estrone  (cytosol)
   KEGG R02352; MetaNetX MNXR100722

3. Estradiol-17beta:NADP+ 17-oxidoreductase, EC 1.1.1.62
   NADP + Estradiol ⇌ H+ + NADPH + Estrone  (cytosol)
   KEGG R02353; MetaNetX MNXR100715